RA7 (SystemsBioinformatics/pub-data), a genome-scale metabolic model of Pseudomonas putida KT2440: subsystems with one or two reactions (part 6 of 6)

1. glucose-1-phosphate thymidylyltransferase;dTDP-glucose pyrophosphorylase, EC 2.7.7.24
   alpha-D-glucopyranose 1-phosphate + H+ + dTTP <-> dTDP-alpha-D-glucose + diphosphate  (system)
   Genes: PP_1783
2. dTDP-glucose 4,6-dehydratase;dTDP-glucose-4,6-dehydratase;dTDP-D-glucose 4,6-dehydratase, EC 4.2.1.46
   dTDP-alpha-D-glucose -> dTDP-4-dehydro-6-deoxy-alpha-D-glucopyranose + H2O  (system)
   Genes: PP_1785
Subsystem: dTDP-alpha-D-mycaminose biosynthesis

1. glucose-1-phosphate thymidylyltransferase;dTDP-glucose pyrophosphorylase, EC 2.7.7.24
   alpha-D-glucopyranose 1-phosphate + H+ + dTTP <-> dTDP-alpha-D-glucose + diphosphate  (system)
   Genes: PP_1783
2. dTDP-glucose 4,6-dehydratase;dTDP-glucose-4,6-dehydratase;dTDP-D-glucose 4,6-dehydratase, EC 4.2.1.46
   dTDP-alpha-D-glucose -> dTDP-4-dehydro-6-deoxy-alpha-D-glucopyranose + H2O  (system)
   Genes: PP_1785
Subsystem: dTDP-3-acetamido-3,6-dideoxy-alpha-D-glucose biosynthesis

1. glucose-1-phosphate thymidylyltransferase;dTDP-glucose pyrophosphorylase, EC 2.7.7.24
   alpha-D-glucopyranose 1-phosphate + H+ + dTTP <-> dTDP-alpha-D-glucose + diphosphate  (system)
   Genes: PP_1783
2. dTDP-glucose 4,6-dehydratase;dTDP-glucose-4,6-dehydratase;dTDP-D-glucose 4,6-dehydratase, EC 4.2.1.46
   dTDP-alpha-D-glucose -> dTDP-4-dehydro-6-deoxy-alpha-D-glucopyranose + H2O  (system)
   Genes: PP_1785
Subsystem: dTDP-N-acetylviosamine biosynthesis

1. glucose-1-phosphate thymidylyltransferase;dTDP-glucose pyrophosphorylase, EC 2.7.7.24
   alpha-D-glucopyranose 1-phosphate + H+ + dTTP <-> dTDP-alpha-D-glucose + diphosphate  (system)
   Genes: PP_1783
2. dTDP-glucose 4,6-dehydratase;dTDP-glucose-4,6-dehydratase;dTDP-D-glucose 4,6-dehydratase, EC 4.2.1.46
   dTDP-alpha-D-glucose -> dTDP-4-dehydro-6-deoxy-alpha-D-glucopyranose + H2O  (system)
   Genes: PP_1785
Subsystem: dTDP-D-beta-fucofuranose biosynthesis

1. glucose-1-phosphate thymidylyltransferase;dTDP-glucose pyrophosphorylase, EC 2.7.7.24
   alpha-D-glucopyranose 1-phosphate + H+ + dTTP <-> dTDP-alpha-D-glucose + diphosphate  (system)
   Genes: PP_1783
2. dTDP-glucose 4,6-dehydratase;dTDP-glucose-4,6-dehydratase;dTDP-D-glucose 4,6-dehydratase, EC 4.2.1.46
   dTDP-alpha-D-glucose -> dTDP-4-dehydro-6-deoxy-alpha-D-glucopyranose + H2O  (system)
   Genes: PP_1785
Subsystem: dTDP-L-rhamnose biosynthesis II

1. glucose-1-phosphate thymidylyltransferase;dTDP-glucose pyrophosphorylase, EC 2.7.7.24
   alpha-D-glucopyranose 1-phosphate + H+ + dTTP <-> dTDP-alpha-D-glucose + diphosphate  (system)
   Genes: PP_1783
2. dTDP-glucose 4,6-dehydratase;dTDP-glucose-4,6-dehydratase;dTDP-D-glucose 4,6-dehydratase, EC 4.2.1.46
   dTDP-alpha-D-glucose -> dTDP-4-dehydro-6-deoxy-alpha-D-glucopyranose + H2O  (system)
   Genes: PP_1785
Subsystem: dTDP-3-acetamido-alpha-D-fucose biosynthesis

1. 3-oxo-lithocholate 3-dehydrogenase;isolithocholate 3-dehydrogenase, EC 1.1.1.393
   isolithocholate + NADP+ <-> 3-oxo-5beta-cholan-24-oate + NADPH + H+  (system)
   Genes: PP_1708
2. 3-oxo-deoxycholate 3-dehydrogenase, EC 1.1.1.393
   isodeoxycholate + NADP+ <-> 12alpha-hydroxy-3-oxo-5beta-cholan-24-oate + NADPH + H+  (system)
   Genes: PP_1708
Subsystem: iso-bile acids biosynthesis II

1. dihydroneopterin aldolase;7,8-dihydroneopterin aldolase, EC 4.1.2.25
   7,8-dihydroneopterin -> 6-(hydroxymethyl)-7,8-dihydropterin + glycolaldehyde  (system)
   Genes: PP_0392
Subsystem: tetrahydromethanopterin biosynthesis

1. guanosine-5'-phosphate phosphohydrolase;5'-GMP-nucleotidase;GMP 5'-nucleotidase, EC 3.1.3.5
   GMP + H2O -> guanosine + phosphate  (system)
   Genes: PP_0259
Subsystem: guanosine nucleotides degradation I

1. guanosine-5'-phosphate phosphohydrolase;5'-GMP-nucleotidase;GMP 5'-nucleotidase, EC 3.1.3.5
   GMP + H2O -> guanosine + phosphate  (system)
   Genes: PP_0259
2. guanine deaminase, EC 3.5.4.3
   guanine + H+ + H2O -> ammonium + xanthine  (system)
   Genes: PP_4281
Subsystem: guanosine nucleotides degradation II

1. (R)-2-methylmalate hydro-lyase (2-methylmaleate-forming), EC 4.2.1.35
   (R)-citramalate <-> citraconate + H2O  (system)
   Genes: PP_1985 or PP_1986
Subsystem: 2,5-xylenol and 3,5-xylenol degradation

1. vanillin dehydrogenase, EC 1.2.1.67
   NAD+ + vanillin + H2O -> NADH + 2 H+ + vanillate  (system)
   Genes: PP_3357
2. vanillate monooxygenase, EC 1.14.13.82
   NADH + oxygen + H+ + vanillate -> protocatechuate + formaldehyde + NAD+ + H2O  (system)
   Genes: PP_1957 or PP_3208 or PP_3736 or PP_3737
Subsystem: vanillin and vanillate degradation II

1. [TusA]-S-sulfanylcysteine:[DsrE] sulfurtransferase
   -Cys- (DsrE-L-Cysteine) + C15812 (TusA-Persulfides) -> C15812 (DsrE-Persulfides) + -Cys- (TusA-L-cysteine)  (system)
   Genes: PP_3993
   Evidence: PMID 24648525
Subsystem: sulfur oxidation IV (intracellular sulfur)

1. icosapentaenoate synthase
   acetyl-CoA + 9 malonyl-CoA + 13 NADPH + 21 H+ -> icosapentaenoate + 9 CO2 + 10 CoA + 13 NADP+ + 8 H2O  (system)
   Genes: PP_1183
Subsystem: icosapentaenoate biosynthesis IV (bacteria)

1. glyphosate oxidase, EC 1.4.3.19
   glyphosate + oxygen + H2O -> aminomethylphosphonate + glyoxylate + hydrogen peroxide  (system)
   Genes: PP_0612
Subsystem: glyphosate degradation II

1. 3-ketodihydrosphinganine (C18) reductase;3-ketodihydrosphinganine reductase;3-ketosphinganine reductase;3-dehydrosphinganine reductase;3-ketodihydrosphingosine reductase, EC 1.1.1.102
   3-dehydrosphinganine + NADPH + H+ -> D-erythro-sphinganine + NADP+  (system)
   Genes: PP_3972
Subsystem: ceramide de novo biosynthesis

1. 3-ketodihydrosphinganine (C18) reductase;3-ketodihydrosphinganine reductase;3-ketosphinganine reductase;3-dehydrosphinganine reductase;3-ketodihydrosphingosine reductase, EC 1.1.1.102
   3-dehydrosphinganine + NADPH + H+ -> D-erythro-sphinganine + NADP+  (system)
   Genes: PP_3972
Subsystem: sphingolipid biosynthesis (plants)

1. 3-ketodihydrosphinganine (C18) reductase;3-ketodihydrosphinganine reductase;3-ketosphinganine reductase;3-dehydrosphinganine reductase;3-ketodihydrosphingosine reductase, EC 1.1.1.102
   3-dehydrosphinganine + NADPH + H+ -> D-erythro-sphinganine + NADP+  (system)
   Genes: PP_3972
Subsystem: sphingolipid biosynthesis (yeast)

1. tagatose-1,6-bisphosphate aldolase;D-tagatose-1,6-bisphosphate aldolase;D-tagatose-1,6-diphosphate aldolase, EC 4.1.2.40
   D-tagatofuranose 1,6-bisphosphate -> glycerone phosphate + D-glyceraldehyde 3-phosphate  (system)
   Genes: PP_4960
Subsystem: galactitol degradation

1. tagatose-1,6-bisphosphate aldolase;D-tagatose-1,6-bisphosphate aldolase;D-tagatose-1,6-diphosphate aldolase, EC 4.1.2.40
   D-tagatofuranose 1,6-bisphosphate -> glycerone phosphate + D-glyceraldehyde 3-phosphate  (system)
   Genes: PP_4960
Subsystem: lactose and galactose degradation I

1. tagatose-1,6-bisphosphate aldolase;D-tagatose-1,6-bisphosphate aldolase;D-tagatose-1,6-diphosphate aldolase, EC 4.1.2.40
   D-tagatofuranose 1,6-bisphosphate -> glycerone phosphate + D-glyceraldehyde 3-phosphate  (system)
   Genes: PP_4960
Subsystem: N-acetyl-D-galactosamine degradation

1. tagatose-1,6-bisphosphate aldolase;D-tagatose-1,6-bisphosphate aldolase;D-tagatose-1,6-diphosphate aldolase, EC 4.1.2.40
   D-tagatofuranose 1,6-bisphosphate -> glycerone phosphate + D-glyceraldehyde 3-phosphate  (system)
   Genes: PP_4960
Subsystem: D-galactosamine and N-acetyl-D-galactosamine degradation

1. lauroyl acyltransferase, EC 2.3.1.241
   Dodecanoyl-ACP + alpha-Kdo-(2->4)-alpha-Kdo-(2->6)-lipid IVA -> Acyl carrier protein + alpha-Kdo-(2->4)-alpha-Kdo-(2->6)-(lauroyl)-lipid IVA  (system)
   Genes: PP_1735
Subsystem: (Kdo)2-lipid A biosynthesis I

1. acetophenone carboxylase, EC 6.4.1.8
   2 ATP + hydrogencarbonate + acetophenone + H2O -> 2 ADP + 3-oxo-3-phenylpropanoate + 2 H+ + 2 phosphate  (system)
   Genes: PP_3515
Subsystem: ethylbenzene degradation (anaerobic)

1. betaine aldehyde dehydrogenase, EC 1.2.1.8
   betaine aldehyde + NAD+ + H2O <-> glycine betaine + NADH + 2 H+  (system)
   Genes: PP_0708 or PP_5063 or PP_5258
Subsystem: choline degradation IV

1. betaine aldehyde dehydrogenase, EC 1.2.1.8
   betaine aldehyde + NAD+ + H2O <-> glycine betaine + NADH + 2 H+  (system)
   Genes: PP_0708 or PP_5063 or PP_5258
Subsystem: glycine betaine biosynthesis III (plants)

1. betaine aldehyde dehydrogenase, EC 1.2.1.8
   betaine aldehyde + NAD+ + H2O <-> glycine betaine + NADH + 2 H+  (system)
   Genes: PP_0708 or PP_5063 or PP_5258
Subsystem: glycine betaine biosynthesis II (Gram-positive bacteria)

1. anaerobilin synthase
   ferroheme b + 2 Reduced-flavodoxins + 2 S-adenosyl-L-methionine -> S-adenosyl-L-homocysteine + 5'-deoxyadenosine + anaerobilin + Fe2+ + L-methionine + 2 Oxidized-flavodoxins  (system)
   Genes: PP_5101
Subsystem: heme degradation V

1. 3-deoxy-7-phosphoheptulonate synthase;DAHP synthase, EC 2.5.1.54
   D-erythrose 4-phosphate + phosphoenolpyruvate + H2O <-> 3-deoxy-D-arabino-heptulosonate 7-phosphate + phosphate  (system)
   Genes: PP_2324 or PP_3080
2. 3-dehydroquinate synthase, EC 4.2.3.4
   3-deoxy-D-arabino-heptulosonate 7-phosphate -> 3-dehydroquinate + phosphate  (system)
   Genes: PP_5078
Subsystem: 3-dehydroquinate biosynthesis I

1. 3,5,7,9,11,13,15,17,19-nonaoxohenicosanoate reductase
   3,5,7,9,11,13,15,17,19-nonaoxohenicosanoyl-[acp] + NADPH + H+ -> 9-hydroxy-3,5,7,11,13,15,17,19-octaoxohenicosanoyl-[acp] + NADP+  (system)
   Genes: PP_2784
Subsystem: daunorubicin biosynthesis

1. 3,5,7,9,11,13,15,17,19-nonaoxohenicosanoate reductase
   3,5,7,9,11,13,15,17,19-nonaoxohenicosanoyl-[acp] + NADPH + H+ -> 9-hydroxy-3,5,7,11,13,15,17,19-octaoxohenicosanoyl-[acp] + NADP+  (system)
   Genes: PP_2784
Subsystem: aclacinomycin biosynthesis

1. glycine decarboxylase;glycine dehydrogenase, EC 1.4.4.2
   glycine + PROTEIN-LIPOYLLYSINE + H+ <-> AMINOMETHYLDIHYDROLIPOYL-GCVH + CO2  (system)
   Genes: PP_0988 or PP_5192
Subsystem: glycine biosynthesis II

1. taurine dioxygenase, EC 1.14.11.17
   2-oxoglutarate + oxygen + taurine -> CO2 + 2-aminoacetaldehyde + H+ + sulfite + succinate  (system)
   Genes: PP_0169 or PP_0230 or PP_4466
Subsystem: taurine degradation IV

1. S-lactoylglutathione hydrolase;hydroxyacylglutathione hydrolase;glyoxalase II (cytoplasmic), EC 3.1.2.6
   (R)-S-lactoylglutathione + H2O -> (R)-lactate + glutathione + H+  (system)
   Genes: PP_0772 or PP_1617 or PP_4144
2. glyoxalase I, EC 4.4.1.5
   (R)-S-lactoylglutathione <-> glutathione + methylglyoxal  (system)
   Genes: PP_3766
Subsystem: methylglyoxal degradation I

1. urea carboxylase, EC 6.3.4.6
   ATP + CO2 + urea + H2O -> ADP + urea-1-carboxylate + 2 H+ + phosphate  (system)
   Genes: PP_2922
2. allophanate hydrolase, EC 3.5.1.54
   urea-1-carboxylate + 3 H+ + H2O -> 2 ammonium + 2 CO2  (system)
   Genes: PP_2922
Subsystem: urea degradation I

1. 3-methylitaconate Delta-isomerase, EC 5.3.3.6
   (R)-3-methylitaconate -> dimethylmaleate  (system)
   Genes: PP_2337
2. 2,3-dimethylmalate lyase, EC 4.1.3.32
   (2R,3S)-2,3-dimethylmalate -> propanoate + pyruvate  (system)
   Genes: PP_1389
Subsystem: nicotinate degradation III

1. CDP-4-dehydro-6-deoxyglucose reductase, EC 1.17.1.1
   CDP-4-dehydro-6-deoxy-D-glucose + NADH-P-OR-NOP + H+ -> CDP-4-dehydro-3,6-dideoxy-D-glucose + NAD(P)+ + H2O  (system)
   Genes: PP_2641 or PP_5212
Subsystem: CDP-4-dehydro-3,6-dideoxy-D-glucose biosynthesis

1. xanthosine phosphorylase;purine nucleoside phosphorylase, EC 2.4.2.1
   phosphate + xanthosine -> alpha-D-ribose-1-phosphate + xanthine  (system)
   Genes: PP_4248
   Evidence: PMID 11337031, 12180982
Subsystem: xanthine and xanthosine salvage

1. dADP kinase, EC 2.7.4.6
   ATP + dADP -> ADP + dATP  (system)
   Genes: PP_0849
Subsystem: adenosine deoxyribonucleotides de novo biosynthesis

1. dADP kinase, EC 2.7.4.6
   ATP + dADP -> ADP + dATP  (system)
   Genes: PP_0849
Subsystem: adenosine deoxyribonucleotides de novo biosynthesis II

1. glutamate--cysteine ligase;glutamate-cysteine ligase;glutamatemdashcysteine ligase;gamma-glutamylcysteine synthetase, EC 6.3.2.2
   ATP + L-cysteine + L-glutamate -> ADP + gamma-L-glutamyl-L-cysteine + H+ + phosphate  (system)
   Genes: PP_0243
Subsystem: ergothioneine biosynthesis I (bacteria)

1. glutamate--cysteine ligase;glutamate-cysteine ligase;glutamatemdashcysteine ligase;gamma-glutamylcysteine synthetase, EC 6.3.2.2
   ATP + L-cysteine + L-glutamate -> ADP + gamma-L-glutamyl-L-cysteine + H+ + phosphate  (system)
   Genes: PP_0243
Subsystem: homoglutathione biosynthesis

1. glutamate--cysteine ligase;glutamate-cysteine ligase;glutamatemdashcysteine ligase;gamma-glutamylcysteine synthetase, EC 6.3.2.2
   ATP + L-cysteine + L-glutamate -> ADP + gamma-L-glutamyl-L-cysteine + H+ + phosphate  (system)
   Genes: PP_0243
2. glutathione synthetase, EC 6.3.2.3
   ATP + glycine + gamma-L-glutamyl-L-cysteine -> ADP + glutathione + H+ + phosphate  (system)
   Genes: PP_4993
Subsystem: glutathione biosynthesis

1. 2-keto-L-gulonate reductase
   2-keto-L-gulonate + NADPH + H+ -> L-idonate + NADP+  (system)
   Genes: PP_1261 or PP_3376
   Evidence: PMID 10427017
Subsystem: L-ascorbate degradation IV

1. glutamate synthase (NADH-dependent), EC 1.4.1.14
   2-oxoglutarate + L-glutamine + NADH + H+ -> 2 L-glutamate + NAD+  (system)
   Genes: PP_1060
Subsystem: L-glutamate biosynthesis IV

1. dibenzothiophene monooxygenase
   dibenzothiophene + FMNH2 + oxygen -> dibenzothiophene-5-oxide + FMN + H+ + H2O  (system)
   Genes: PP_0223 or PP_0224 or PP_2755 or PP_2772
2. dibenzothiophene-5-oxide monooxygenase
   dibenzothiophene-5-oxide + FMNH2 + oxygen -> dibenzothiophene-5,5-dioxide + FMN + H+ + H2O  (system)
   Genes: PP_0223 or PP_0224 or PP_2755 or PP_2772
Subsystem: dibenzothiophene desulfurization

1. gamma-glutamylisopropylamide synthetase
   ATP + L-glutamate + isopropylamine -> ADP + gamma-glutamyl-isopropylamide + H+ + phosphate  (system)
   Genes: PP_4399
Subsystem: isopropylamine degradation

1. biphenyl dioxygenase;biphenyl 2,3-dioxygenase, EC 1.14.12.18
   biphenyl + NADH + oxygen + H+ -> cis-3-phenylcyclohexa-3,5-diene-1,2-diol + NAD+  (system)
   Genes: PP_3175
Subsystem: biphenyl degradation

1. ureidoglycolate urea-lyase;ureidoglycolate lyase, EC 4.3.2.3
   (S)-ureidoglycolate -> glyoxylate + urea  (system)
   Genes: PP_4288
Subsystem: allantoin degradation to glyoxylate III

1. ureidoglycolate urea-lyase;ureidoglycolate lyase, EC 4.3.2.3
   (S)-ureidoglycolate -> glyoxylate + urea  (system)
   Genes: PP_4288
Subsystem: allantoin degradation to glyoxylate I

1. lysine decarboxylase;L-lysine decarboxylase, EC 4.1.1.18
   L-lysine + H+ -> cadaverine + CO2  (system)
   Genes: PP_0864
Subsystem: L-lysine degradation I

1. lysine decarboxylase;L-lysine decarboxylase, EC 4.1.1.18
   L-lysine + H+ -> cadaverine + CO2  (system)
   Genes: PP_0864
Subsystem: bisucaberin biosynthesis

1. lysine decarboxylase;L-lysine decarboxylase, EC 4.1.1.18
   L-lysine + H+ -> cadaverine + CO2  (system)
   Genes: PP_0864
Subsystem: desferrioxamine E biosynthesis

1. lysine decarboxylase;L-lysine decarboxylase, EC 4.1.1.18
   L-lysine + H+ -> cadaverine + CO2  (system)
   Genes: PP_0864
Subsystem: desferrioxamine B biosynthesis

1. lysine decarboxylase;L-lysine decarboxylase, EC 4.1.1.18
   L-lysine + H+ -> cadaverine + CO2  (system)
   Genes: PP_0864
Subsystem: lupanine biosynthesis

1. lysine decarboxylase;L-lysine decarboxylase, EC 4.1.1.18
   L-lysine + H+ -> cadaverine + CO2  (system)
   Genes: PP_0864
Subsystem: aminopropylcadaverine biosynthesis

1. gluconokinase;D-gluconate kinase, EC 2.7.1.12
   ATP + D-gluconate -> ADP + D-gluconate 6-phosphate + H+  (system)
   Genes: PP_3416
Subsystem: D-gluconate degradation

1. gluconokinase;D-gluconate kinase, EC 2.7.1.12
   ATP + D-gluconate -> ADP + D-gluconate 6-phosphate + H+  (system)
   Genes: PP_3416
Subsystem: L-idonate degradation

1. gluconokinase;D-gluconate kinase, EC 2.7.1.12
   ATP + D-gluconate -> ADP + D-gluconate 6-phosphate + H+  (system)
   Genes: PP_3416
Subsystem: sorbitol biosynthesis II

1. 4-sulfoacetophenone monooxygenase
   4-sulfoacetophenone + NADPH + oxygen + H+ -> 4-sulfophenyl acetate + NADP+ + H2O  (system)
   Genes: PP_2805
   Evidence: PMID 23001656
2. 4-sulfophenyl acetate esterase
   4-sulfophenyl acetate + H2O -> acetate + 4-sulfophenol + H+  (system)
   Genes: PP_4218
   Evidence: PMID 23001656
Subsystem: 3-(4-sulfophenyl)butanoate degradation

1. NADPH-dependent curcumin reductase
   curcumin + NADPH + H+ -> dihydrocurcumin + NADP+  (system)
   Genes: PP_1816 or PP_2476
   Evidence: PMID 21467222
2. NADPH-dependent dihydrocurcumin reductase
   dihydrocurcumin + NADPH + H+ -> tetrahydrocurcumin + NADP+  (system)
   Genes: PP_1816 or PP_2476
   Evidence: PMID 21467222
Subsystem: curcumin degradation

1. deoxyadenosine deaminase, EC 3.5.4.4
   2'-deoxyadenosine + H+ + H2O -> ammonium + 2'-deoxyinosine  (system)
   Genes: PP_0591
Subsystem: purine deoxyribonucleosides degradation II

1. deoxyadenosine deaminase, EC 3.5.4.4
   2'-deoxyadenosine + H+ + H2O -> ammonium + 2'-deoxyinosine  (system)
   Genes: PP_0591
Subsystem: purine deoxyribonucleosides degradation I

1. UDP-N-acetylglucosamine C-6 dehydratase;UDP-N-acetylglucosamine 4,6-dehydratase (configuration-retaining), EC 4.2.1.135
   UDP-N-acetyl-alpha-D-glucosamine -> UDP-2-acetamido-2,6-dideoxy-alpha-D-xylo-hex4-ulose + H2O  (system)
   Genes: PP_1805
   Evidence: PMID 6286454, 16286454, 21506607
Subsystem: UDP-yelosamine biosynthesis

1. UDP-N-acetylglucosamine C-6 dehydratase;UDP-N-acetylglucosamine 4,6-dehydratase (configuration-retaining), EC 4.2.1.135
   UDP-N-acetyl-alpha-D-glucosamine -> UDP-2-acetamido-2,6-dideoxy-alpha-D-xylo-hex4-ulose + H2O  (system)
   Genes: PP_1805
   Evidence: PMID 6286454, 16286454, 21506607
Subsystem: UDP-N-acetyl-alpha-D-fucosamine biosynthesis

1. UDP-N-acetylglucosamine C-6 dehydratase;UDP-N-acetylglucosamine 4,6-dehydratase (configuration-retaining), EC 4.2.1.135
   UDP-N-acetyl-alpha-D-glucosamine -> UDP-2-acetamido-2,6-dideoxy-alpha-D-xylo-hex4-ulose + H2O  (system)
   Genes: PP_1805
   Evidence: PMID 6286454, 16286454, 21506607
Subsystem: UDP-N,N'-diacetylbacillosamine biosynthesis

1. UDP-N-acetylglucosamine C-6 dehydratase;UDP-N-acetylglucosamine 4,6-dehydratase (configuration-retaining), EC 4.2.1.135
   UDP-N-acetyl-alpha-D-glucosamine -> UDP-2-acetamido-2,6-dideoxy-alpha-D-xylo-hex4-ulose + H2O  (system)
   Genes: PP_1805
   Evidence: PMID 6286454, 16286454, 21506607
Subsystem: 2-acetamido-4-amino-2,4,6-trideoxy-alpha-D-galactosyl-diphospho-ditrans,octacis-undecaprenol biosynthesis

1. 2-oxobutanoate dehydrogenase
   2-oxobutanoate + CoA + NAD+ -> CO2 + NADH + propanoyl-CoA  (system)
   Genes: PP_4187
   Evidence: PMID 3718468
Subsystem: 2-oxobutanoate degradation I

1. lactaldehyde dehydrogenase;L-lactaldehyde dehydrogenase;NAD+ L-lactaldehyde dehydrogenase, EC 1.2.1.22
   (S)-lactaldehyde + NAD+ + H2O -> (S)-lactate + NADH + 2 H+  (system)
   Genes: PP_0665
2. L-lactate dehydrogenase
   ETR-Quinones + (S)-lactate -> ETR-Quinols + pyruvate  (system)
   Genes: PP_4736
   Evidence: PMID 15911532
Subsystem: L-lactaldehyde degradation (aerobic)

1. (R,R)-butanediol dehydrogenase;(R-acetoin forming)-(R,R)-2,3-butanediol dehydrogenase, EC 1.1.1.4
   (R,R)-2,3-butanediol + NAD+ <-> (R)-acetoin + NADH + H+  (system)
   Genes: PP_0552
Subsystem: (R,R)-butanediol degradation

1. (R,R)-butanediol dehydrogenase;(R-acetoin forming)-(R,R)-2,3-butanediol dehydrogenase, EC 1.1.1.4
   (R,R)-2,3-butanediol + NAD+ <-> (R)-acetoin + NADH + H+  (system)
   Genes: PP_0552
Subsystem: (R,R)-butanediol biosynthesis

1. cholate 7alpha-hydroxy dehydrogenase;7-alpha-hydroxysteroid dehydrogenase, EC 1.1.1.159
   cholate + NAD+ -> 3alpha,12alpha-dihydroxy-7-oxo-5beta-cholan-24-oate + NADH + H+  (system)
   Genes: PP_2175
Subsystem: glycocholate metabolism (bacteria)

1. L-cysteine desulfhydrase
   L-cysteine -> 2-aminoprop-2-enoate + hydrogen sulfide + H+  (system)
   Genes: PP_1654 or PP_4348 or PP_4571
2. 2-iminopropanoate deaminase, EC 3.5.99.10
   2-iminopropanoate + H+ + H2O -> ammonium + pyruvate  (system)
   Genes: PP_5303
Subsystem: L-cysteine degradation II

1. sulfoquinovosyldiacylglycerol synthase;UDP-sulfoquinovose:DAG sulfoquinovosyltransferase
   1,2-Diacyl-sn-glycerol + UDP-alpha-D-sulfoquinovopyranose -> H+ + SULFOQUINOVOSYLDIACYLGLYCEROL + UDP  (system)
   Genes: PP_0778
Subsystem: sulfoquinovosyl diacylglycerol biosynthesis

1. lactaldehyde dehydrogenase;L-lactaldehyde dehydrogenase;NAD+ L-lactaldehyde dehydrogenase, EC 1.2.1.22
   (S)-lactaldehyde + NAD+ + H2O -> (S)-lactate + NADH + 2 H+  (system)
   Genes: PP_0665
Subsystem: L-rhamnose degradation II

1. lactaldehyde dehydrogenase;L-lactaldehyde dehydrogenase;NAD+ L-lactaldehyde dehydrogenase, EC 1.2.1.22
   (S)-lactaldehyde + NAD+ + H2O -> (S)-lactate + NADH + 2 H+  (system)
   Genes: PP_0665
Subsystem: methylglyoxal degradation V

1. lactaldehyde dehydrogenase;L-lactaldehyde dehydrogenase;NAD+ L-lactaldehyde dehydrogenase, EC 1.2.1.22
   (S)-lactaldehyde + NAD+ + H2O -> (S)-lactate + NADH + 2 H+  (system)
   Genes: PP_0665
Subsystem: lactate biosynthesis (archaea)

1. R-sulfolactate oxidoreductase, EC 1.1.1.338
   (2R)-3-sulfolactate + NADP+ <-> 3-sulfopyruvate + NADPH + H+  (system)
   Genes: PP_3591
Subsystem: sulfolactate degradation I

1. thymidylate synthase;dTMP synthase;5,10-methylenetetrahydrofolate:dUMP C-methyltransferase, EC 2.1.1.45
   dUMP + (-)CH2H4folate -> DIHYDROFOLATE-GLU-N + dTMP  (system)
   Genes: PP_5141
Subsystem: pyrimidine deoxyribonucleosides salvage

1. 2-dehydro-3-deoxy-phosphogluconate aldolase;2-dehydro-3-deoxy-D-gluconate-6-phosphate D-glyceraldehyde-3-phosphate-lyase (pyruvate-forming);2-dehydro-3-deoxy-D-gluconate-6-phosphate aldolase;2-keto-3-deoxygluconate 6-phosphate aldolase, EC 4.1.2.55, 4.1.2.14
   2-dehydro-3-deoxy-D-gluconate 6-phosphate -> D-glyceraldehyde 3-phosphate + pyruvate  (system)
   Genes: PP_1024
Subsystem: 3,6-anhydro-alpha-L-galactopyranose degradation

1. 2-dehydro-3-deoxy-phosphogluconate aldolase;2-dehydro-3-deoxy-D-gluconate-6-phosphate D-glyceraldehyde-3-phosphate-lyase (pyruvate-forming);2-dehydro-3-deoxy-D-gluconate-6-phosphate aldolase;2-keto-3-deoxygluconate 6-phosphate aldolase, EC 4.1.2.55, 4.1.2.14
   2-dehydro-3-deoxy-D-gluconate 6-phosphate -> D-glyceraldehyde 3-phosphate + pyruvate  (system)
   Genes: PP_1024
Subsystem: D-galacturonate degradation I

1. 2-dehydro-3-deoxy-phosphogluconate aldolase;2-dehydro-3-deoxy-D-gluconate-6-phosphate D-glyceraldehyde-3-phosphate-lyase (pyruvate-forming);2-dehydro-3-deoxy-D-gluconate-6-phosphate aldolase;2-keto-3-deoxygluconate 6-phosphate aldolase, EC 4.1.2.55, 4.1.2.14
   2-dehydro-3-deoxy-D-gluconate 6-phosphate -> D-glyceraldehyde 3-phosphate + pyruvate  (system)
   Genes: PP_1024
Subsystem: 4-deoxy-L-threo-hex-4-enopyranuronate degradation

1. 2-dehydro-3-deoxy-phosphogluconate aldolase;2-dehydro-3-deoxy-D-gluconate-6-phosphate D-glyceraldehyde-3-phosphate-lyase (pyruvate-forming);2-dehydro-3-deoxy-D-gluconate-6-phosphate aldolase;2-keto-3-deoxygluconate 6-phosphate aldolase, EC 4.1.2.55, 4.1.2.14
   2-dehydro-3-deoxy-D-gluconate 6-phosphate -> D-glyceraldehyde 3-phosphate + pyruvate  (system)
   Genes: PP_1024
Subsystem: D-fructuronate degradation

1. phosphogluconate dehydratase, EC 4.2.1.12
   D-gluconate 6-phosphate -> 2-dehydro-3-deoxy-D-gluconate 6-phosphate + H2O  (system)
   Genes: PP_1010
2. 2-dehydro-3-deoxy-phosphogluconate aldolase;2-dehydro-3-deoxy-D-gluconate-6-phosphate D-glyceraldehyde-3-phosphate-lyase (pyruvate-forming);2-dehydro-3-deoxy-D-gluconate-6-phosphate aldolase;2-keto-3-deoxygluconate 6-phosphate aldolase, EC 4.1.2.55, 4.1.2.14
   2-dehydro-3-deoxy-D-gluconate 6-phosphate -> D-glyceraldehyde 3-phosphate + pyruvate  (system)
   Genes: PP_1024
Subsystem: Entner-Doudoroff pathway I

1. 2-dehydro-3-deoxy-phosphogluconate aldolase;2-dehydro-3-deoxy-D-gluconate-6-phosphate D-glyceraldehyde-3-phosphate-lyase (pyruvate-forming);2-dehydro-3-deoxy-D-gluconate-6-phosphate aldolase;2-keto-3-deoxygluconate 6-phosphate aldolase, EC 4.1.2.55, 4.1.2.14
   2-dehydro-3-deoxy-D-gluconate 6-phosphate -> D-glyceraldehyde 3-phosphate + pyruvate  (system)
   Genes: PP_1024
Subsystem: D-glucosaminate degradation

1. UTP pyrophosphatase;UTP diphosphatase, EC 3.6.1.9
   UTP + H2O -> diphosphate + H+ + UMP  (system)
   Genes: PP_0936
   Evidence: PMID 12218018
Subsystem: tunicamycin biosynthesis

1. succinyl-CoA:acetate CoA-transferase;acetyl:succinate CoA-transferase;succinyl-CoA:CoA transferase, EC 2.8.3.18
   acetate + succinyl-CoA <-> acetyl-CoA + succinate  (system)
   Genes: PP_0154
Subsystem: acetate formation from acetyl-CoA III (succinate)

1. (R)-specific enoyl-CoA hydratase;D-specific enoyl-CoA hydratase;trans-2-enoyl-CoA hydratase 2;D-3-hydroxyacyl-CoA hydro-lyase, EC 4.2.1.119
   D-3-HYDROXYACYL-COA <-> trans-2,3-dehydroacyl-CoA + H2O  (system)
   Genes: PP_4552
Subsystem: polyhydroxydecanoate biosynthesis

1. propan-2-ol dehydrogenase;isopropanol dehydrogenase
   propan-2-ol + NAD+ <-> acetone + NADH + H+  (system)
   Genes: PP_0328 or PP_3970
Subsystem: propane degradation II

1. propan-2-ol dehydrogenase;isopropanol dehydrogenase
   propan-2-ol + NAD+ <-> acetone + NADH + H+  (system)
   Genes: PP_0328 or PP_3970
Subsystem: propane degradation I

1. ethanolamine ammonia-lyase, EC 4.3.1.7
   ethanolamine -> acetaldehyde + ammonium  (system)
   Genes: PP_0542 or PP_0543
Subsystem: ethanolamine utilization

1. tRNA dimethylallyltransferase;tRNA(i6A37) synthase, EC 2.5.1.75
   dimethylallyl diphosphate + 16S -rRNA adenine -> 2-methylthio-N-dimethylallyladenosine37 in tRNA + diphosphate  (system)
   Genes: PP_4895
Subsystem: cis-zeatin biosynthesis

1. porphobilinogen synthase, EC 4.2.1.24
   2 5-aminolevulinate -> porphobilinogen + H+ + 2 H2O  (system)
   Genes: PP_2913 or PP_3322
2. porphobilinogen deaminase;hydroxymethylbilane synthase, EC 2.5.1.61
   4 porphobilinogen + H2O -> 4 ammonium + preuroporphyrinogen  (system)
   Genes: PP_0186
Subsystem: tetrapyrrole biosynthesis II (from glycine)

1. 1-phosphofructokinase, EC 2.7.1.56
   ATP + beta-D-fructofuranose 1-phosphate -> ADP + fructose 1,6-bisphosphate + H+  (system)
   Genes: PP_0794
Subsystem: fructose degradation

1. thiamine phosphate synthase;thiamine monophosphate pyrophosphorylase;TMP diphosphorylase;thiamine-phosphate diphosphorylase, EC 2.5.1.3
   4-amino-2-methyl-5-(diphosphomethyl)pyrimidine + H+ + 4-methyl-5-(2-phosphooxyethyl)thiazole -> diphosphate + thiamine phosphate  (system)
   Genes: PP_4783
Subsystem: thiamine diphosphate biosynthesis IV (eukaryotes)

1. serine racemase, EC 5.1.1.18
   L-serine -> D-serine  (system)
   Genes: PP_3191 or PP_4430
Subsystem: D-serine metabolism

1. serine racemase, EC 5.1.1.18
   L-serine -> D-serine  (system)
   Genes: PP_3191 or PP_4430
Subsystem: vancomycin resistance II

1. succinate semialdehyde dehydrogenase;succinate-semialdehyde dehydrogenase (NADP+);NADP+-dependent succinate-semialdehyde dehydrogenase, EC 1.2.1.79
   NADP+ + succinate semialdehyde + H2O -> NADPH + 2 H+ + succinate  (system)
   Genes: PP_2488 or PP_4422
Subsystem: 4-hydroxyphenylacetate degradation

1. N-3-fumaramoyl-(S)-2,3-diaminopropanoyl-[DdaD non-ribosomal peptide synthase] oxygenase
   2-oxoglutarate + N3-fumaramoyl-DAP-DdaD + oxygen -> CO2 + N-3-epoxysuccinamoyl-DAP-DdaD + succinate  (system)
   Genes: PP_4222
   Evidence: PMID 12620339
Subsystem: dapdiamides biosynthesis

1. D-lactate dehydrogenase, EC 1.1.1.28
   NADH + H+ + pyruvate -> (R)-lactate + NAD+  (system)
   Genes: PP_1649 or PP_3225
Subsystem: vancomycin resistance I

1. D-sedoheptulose 7-phosphate isomerase, EC 5.3.1.28
   Sedoheptulose7-phosphate -> D-glycero-D-manno-heptose 7-phosphate  (system)
   Genes: PP_1323
Subsystem: GDP-D-glycero-alpha-D-manno-heptose biosynthesis

1. 2-furaldehyde phosphate aminotransferase, EC 2.6.1.108
   (5-formylfuran-3-yl)methyl phosphate + L-alanine -> [5-(aminomethyl)furan-3-yl]methyl phosphate + pyruvate  (system)
   Genes: PP_3721 or PP_4692
Subsystem: methanofuran biosynthesis

1. FMN reductase (NADPH), EC 1.5.1.38
   FMN + NADPH + 2 H+ -> FMNH2 + NADP+  (system)
   Genes: PP_0236 or PP_2490
Subsystem: bacterial bioluminescence

1. FMN reductase (NADPH), EC 1.5.1.38
   FMN + NADPH + 2 H+ -> FMNH2 + NADP+  (system)
   Genes: PP_0236 or PP_2490
Subsystem: two-component alkanesulfonate monooxygenase

1. methylglyoxal reductase
   methylglyoxal + NADPH + H+ -> acetol + NADP+  (system)
   Genes: PP_2368 or PP_2492 or PP_3120 or PP_3547 or PP_3671
Subsystem: methylglyoxal degradation III

1. myo-inositol-3-phosphate monophosphatase;inositol monopohsphatase;inositol-1(or 4)-monophosphatase;myo-inositol 3-phosphate monophosphatase;inositol monophosphatase, EC 3.1.3.25
   1D-myo-inositol 3-monophosphate + H2O -> myo-inositol + phosphate  (system)
   Genes: PP_3157
Subsystem: myo-inositol biosynthesis

1. spermine oxidase, EC 1.5.3.17, 1.5.3.16
   oxygen + spermine + H2O -> 3-aminopropanal + hydrogen peroxide + spermidine  (system)
   Genes: PP_4155
Subsystem: beta-alanine biosynthesis IV

1. spermine oxidase, EC 1.5.3.17, 1.5.3.16
   oxygen + spermine + H2O -> 3-aminopropanal + hydrogen peroxide + spermidine  (system)
   Genes: PP_4155
Subsystem: spermine and spermidine degradation III

1. quercetin 2,3-dioxygenase, EC 1.13.11.24
   quercetin + oxygen -> 2-protocatechuoylphloroglucinolcarboxylate + carbon monoxide  (system)
   Genes: PP_2564
Subsystem: rutin degradation

1. 4-acetamidobutanal dehydrogenase, EC 1.2.1.3
   4-acetamidobutanal + NAD+ + H2O -> 4-acetamidobutanoate + NADH + 2 H+  (system)
   Genes: PP_5120
Subsystem: putrescine degradation III

1. malonic semialdehyde reductase;malonate semialdehyde reductase;3-hydroxypropionate:NADP+ oxidoreductase, EC 1.1.1.298
   3-oxopropanoate + NADPH + H+ -> 3-hydroxypropanoate + NADP+  (system)
   Genes: PP_0302 or PP_0488
Subsystem: uracil degradation III

1. ribose-phosphate pyrophosphokinase;ribose-phosphate diphosphokinase, EC 2.7.6.1
   ATP + ribose-5-phosphate <-> AMP + H+ + 5-phospho-alpha-D-ribose 1-diphosphate  (system)
   Genes: PP_0722 or PP_2744
Subsystem: PRPP biosynthesis I

1. CAI-1 synthase
   tridecane-3,4-dione + NADPH + H+ -> CAI-1 + NADP+  (system)
   Genes: PP_1763
Subsystem: autoinducer CAI-1 biosynthesis

1. mithramycin dehydrogenase
   mithramycin DK + NADPH + H+ -> mithramycin + NADP+  (system)
   Genes: PP_3174
   Evidence: PMID 19364090
Subsystem: mithramycin biosynthesis

1. (S)-lactaldehyde reductase
   (S)-lactaldehyde + NADPH + H+ -> NADP+ + (S)-propane-1,2-diol  (system)
   Genes: PP_2426
2. (R)-lactaldehyde reductase
   (R)-lactaldehyde + NADPH + H+ -> (R)-propane-1,2-diol + NADP+  (system)
   Genes: PP_2426
Subsystem: 1,2-propanediol biosynthesis from lactate (engineered)

1. alcohol dehydrogenase;ethanol dehydrogenase;NAD-dependent alcohol dehydrogenase;ethanol:NAD+ oxidoreductase, EC 1.1.1.1
   ethanol + NAD+ <-> acetaldehyde + NADH + H+  (system)
   Genes: PP_3839 or PP_4760
Subsystem: acetaldehyde biosynthesis I

1. alcohol dehydrogenase;ethanol dehydrogenase;NAD-dependent alcohol dehydrogenase;ethanol:NAD+ oxidoreductase, EC 1.1.1.1
   ethanol + NAD+ <-> acetaldehyde + NADH + H+  (system)
   Genes: PP_3839 or PP_4760
Subsystem: pyruvate fermentation to ethanol III

1. alcohol dehydrogenase;ethanol dehydrogenase;NAD-dependent alcohol dehydrogenase;ethanol:NAD+ oxidoreductase, EC 1.1.1.1
   ethanol + NAD+ <-> acetaldehyde + NADH + H+  (system)
   Genes: PP_3839 or PP_4760
Subsystem: pyruvate fermentation to ethanol II

1. alcohol dehydrogenase;ethanol dehydrogenase;NAD-dependent alcohol dehydrogenase;ethanol:NAD+ oxidoreductase, EC 1.1.1.1
   ethanol + NAD+ <-> acetaldehyde + NADH + H+  (system)
   Genes: PP_3839 or PP_4760
Subsystem: pyruvate fermentation to ethanol I

1. alcohol dehydrogenase;ethanol dehydrogenase;NAD-dependent alcohol dehydrogenase;ethanol:NAD+ oxidoreductase, EC 1.1.1.1
   ethanol + NAD+ <-> acetaldehyde + NADH + H+  (system)
   Genes: PP_3839 or PP_4760
Subsystem: ethanol degradation I

1. cyclohexanol dehydrogenase, EC 1.1.1.245
   cyclohexanol + NAD+ -> cyclohexanone + NADH + H+  (system)
   Genes: PP_1946
Subsystem: cyclohexanol degradation

1. urease, EC 3.5.1.5
   2 H+ + urea + H2O <-> 2 ammonium + CO2  (system)
   Genes: PP_2843 or PP_2844 or PP_2845
Subsystem: urea degradation II

1. ribose 1,5-bisphosphate phosphokinase, EC 2.7.4.23
   ATP + alpha-D-ribose 1,5-bisphosphate -> ADP + 5-phospho-alpha-D-ribose 1-diphosphate  (system)
   Genes: PP_4469
Subsystem: PRPP biosynthesis II

1. trans-2-hexenal reductase;trans-2-hexenal reducatase;trans-hexenal reductase
   NADPH + H+ + (E)-2-hexenal -> NADP+ + (E)-2-hexenol  (system)
   Genes: PP_3547
   Evidence: PMID 21169366
Subsystem: traumatin and (Z)-3-hexen-1-yl acetate biosynthesis

1. glutathione reductase, EC 1.8.1.7
   NADPH + glutathione disulfide + H+ -> 2 glutathione + NADP+  (system)
   Genes: PP_3819
Subsystem: glutathione-glutaredoxin redox reactions

1. 2-keto-3-deoxy-D-glycero-D-galacto-nononate-9-phosphate phosphatase, EC 3.1.3.103
   3-deoxy-D-glycero-D-galacto-nononate 9-phosphate + H2O -> 3-deoxy-D-glycero-D-galacto-non-2-ulopyranosonate + phosphate  (system)
   Genes: PP_0956
Subsystem: CMP-2-keto-3-deoxy-D-glycero-D-galacto-nononate biosynthesis

1. ureidoglycine aminohydrolase;(S)-ureidoglycine aminohydrolase, EC 3.5.3.26
   (S)-ureidoglycine + H2O -> ammonium + (S)-ureidoglycolate  (system)
   Genes: PP_3530
Subsystem: allantoin degradation to ureidoglycolate II (ammonia producing)

1. ureidoglycine aminohydrolase;(S)-ureidoglycine aminohydrolase, EC 3.5.3.26
   (S)-ureidoglycine + H2O -> ammonium + (S)-ureidoglycolate  (system)
   Genes: PP_3530
Subsystem: allantoin degradation to glyoxylate II

1. 2-iminopropanoate deaminase, EC 3.5.99.10
   2-iminopropanoate + H+ + H2O -> ammonium + pyruvate  (system)
   Genes: PP_5303
Subsystem: D-serine degradation

1. 2-iminopropanoate deaminase, EC 3.5.99.10
   2-iminopropanoate + H+ + H2O -> ammonium + pyruvate  (system)
   Genes: PP_5303
Subsystem: L-tryptophan degradation II (via pyruvate)

1. UDP-xylose 4-epimerase;UDP-D-xylose 4-epimerase, EC 5.1.3.5
   UDP-beta-L-arabinopyranose <-> UDP-alpha-D-xylose  (system)
   Genes: PP_3129
Subsystem: UDP-beta-L-arabinose biosynthesis I (from UDP-alpha-D-xylose)

1. chorismate mutase, EC 5.4.99.5
   chorismate <-> prephenate  (system)
   Genes: PP_1769
Subsystem: L-tyrosine biosynthesis II

1. chorismate mutase, EC 5.4.99.5
   chorismate <-> prephenate  (system)
   Genes: PP_1769
Subsystem: L-tyrosine biosynthesis III

1. chorismate mutase, EC 5.4.99.5
   chorismate <-> prephenate  (system)
   Genes: PP_1769
Subsystem: L-phenylalanine biosynthesis II